Oxidative Phosphorylation in an organism or community that the file does not name
Subsystem of SRR9206349.asm1 (Gibbons-Lab/2021_microbiome_course_data), a genome-scale metabolic model of an organism or community that the file does not name. It holds 24 reactions and 37 genes.
The model file names no subsystems; reactions are grouped by the subsystem or pathway that their identifiers have in BiGG, VMH, KEGG or MetaCyc, so a group may be only a fragment of its pathway.

- ADP [cytosol] + 4 H+ [periplasm] + Phosphate [cytosol] <-> ATP [cytosol] + H2O [cytosol] + 3 H+ [cytosol]. ATP synthase (four protons for one ATP) (periplasm) (EC 3.6.3.14), encoded by (k141_176_14 and k141_176_21) or (k141_176_21 and k141_176_22) or (k141_176_14 and k141_176_17 and k141_176_21) or (k141_176_14 and k141_176_17 and k141_176_19 and k141_176_21).
- ATP [cytosol] + Calcium [extracellular space] + H2O [cytosol] -> ADP [cytosol] + Calcium [cytosol] + H+ [cytosol] + Phosphate [cytosol]. Calcium transport via ABC system (EC 3.6.3.8), encoded by k141_44_48.
- 2 H+ [cytosol] + 0.5 O2 [cytosol] + Ubiquinol-8 [cytosol] -> H2O [cytosol] + 2 H+ [extracellular space] + Ubiquinone-8 [cytosol]. Cytochrome oxidase bd (ubiquinol-8: 2 protons), encoded by k141_81_87.
- 2 H+ [cytosol] + 0.5 O2 [cytosol] + Ubiquinol-8 [cytosol] -> H2O [cytosol] + 2 H+ [periplasm] + Ubiquinone-8 [cytosol]. Cytochrome oxidase bd (ubiquinol-8: 2 protons) (periplasm), encoded by k141_81_87.
- Hydrogen [cytosol] + 2 H+ [cytosol] + Ubiquinone-8 [cytosol] -> 2 H+ [periplasm] + Ubiquinol-8 [cytosol]. Hydrogenase (ubiquinone-8: 2 protons) (periplasm), encoded by k141_49_63.
- L-Lactate + Ubiquinone-8 -> Pyruvate + Ubiquinol-8 in the cytosol. L-Lactate dehydrogenase (ubiquinone) (EC 1.1.2.3), encoded by k141_110_46.
- H2O + Pyruvate + Ubiquinone-8 -> Acetate + CO2 + Ubiquinol-8 in the cytosol. Pyruvate oxidase, encoded by k141_6_35.
- 4 H+ [cytosol] + Nicotinamide adenine dinucleotide - reduced [cytosol] + Ubiquinone-8 [cytosol] -> 3 H+ [periplasm] + Nicotinamide adenine dinucleotide [cytosol] + Ubiquinol-8 [cytosol]. NADH dehydrogenase (ubiquinone-8 & 3 protons) (periplasm) (EC 1.6.5.3), encoded by (k141_174_3 and k141_49_57 and k141_49_59 and k141_49_61 and k141_49_62 and k141_49_63 and k141_49_64) or (k141_174_3 and k141_49_55 and k141_49_57 and k141_49_59 and k141_49_61 and k141_49_62 and k141_49_63 and k141_49_64) or (k141_174_1 and k141_174_3 and k141_49_55 and k141_49_57 and k141_49_58 and k141_49_59 and k141_49_62 and k141_49_63 and k141_49_64).
- 2-Demethylmenaquinone 8 [cytosol] + 4 H+ [cytosol] + Nicotinamide adenine dinucleotide - reduced [cytosol] -> 2-Demethylmenaquinol 8 [cytosol] + 3 H+ [periplasm] + Nicotinamide adenine dinucleotide [cytosol]. NADH dehydrogenase (demethylmenaquinone-8 & 3 protons) (periplasm) (EC 1.6.5.3), encoded by (k141_174_3 and k141_49_57 and k141_49_59 and k141_49_61 and k141_49_62 and k141_49_63 and k141_49_64) or (k141_174_3 and k141_49_55 and k141_49_57 and k141_49_59 and k141_49_61 and k141_49_62 and k141_49_63 and k141_49_64).
- H+ + Nicotinamide adenine dinucleotide - reduced + Ubiquinone-8 -> Nicotinamide adenine dinucleotide + Ubiquinol-8 in the cytosol. NADH dehydrogenase (ubiquinone-8 ), encoded by k141_145_151 or k141_49_55 or (k141_174_1 and k141_174_3 and k141_49_56 and k141_49_57 and k141_49_59 and k141_49_61 and k141_49_62 and k141_49_63).
- 2-Demethylmenaquinone 8 + H+ + Nicotinamide adenine dinucleotide - reduced -> 2-Demethylmenaquinol 8 + Nicotinamide adenine dinucleotide in the cytosol. NADH dehydrogenase (demethylmenaquinone-8 & 0 protons), encoded by k141_145_151 or (k141_174_3 and k141_49_57 and k141_49_59 and k141_49_61 and k141_49_62 and k141_49_63 and k141_49_64) or (k141_174_1 and k141_174_3 and k141_49_56 and k141_49_57 and k141_49_59 and k141_49_61 and k141_49_62 and k141_49_63).
- Nicotinamide adenine dinucleotide + Nicotinamide adenine dinucleotide phosphate - reduced -> Nicotinamide adenine dinucleotide - reduced + Nicotinamide adenine dinucleotide phosphate in the cytosol. NAD transhydrogenase (EC 1.6.1.1, 1.6.1.2, 1.6.1.3), encoded by k141_110_36 or k141_120_76 or k141_145_156 or k141_145_168.
- 5 H+ + 3 Nicotinamide adenine dinucleotide - reduced + Nitrite -> 2 H2O + 3 Nicotinamide adenine dinucleotide + Ammonium in the cytosol. Nitrite Reductase (NADH) (EC 1.7.1.15, 1.7.1.4), encoded by k141_44_7.
- ATP + Phosphate -> ADP + Diphosphate in the cytosol. Polyphosphate kinase, encoded by k141_108_8 or k141_136_25 or k141_50_58.
- ATP + Diphosphate -> ADP + Inorganic triphosphate in the cytosol. Polyphosphate kinase, encoded by k141_108_8 or k141_136_25 or k141_50_58.
- 2 O2 + Ubiquinol-8 -> 2 H+ + 2 Superoxide anion + Ubiquinone-8 in the cytosol. Quinol monooxygenase (Ubiquinol-8), no gene assigned.
- Flavin adenine dinucleotide reduced + Ubiquinone-8 -> Flavin adenine dinucleotide oxidized + Ubiquinol-8 in the cytosol. Succinate dehyrdogenase, encoded by k141_55_45.
- Ubiquinone-8 + Succinate -> Fumarate + Ubiquinol-8 in the cytosol. Succinate dehydrogenase (irreversible), encoded by k141_85_29 or (k141_180_128 and k141_85_29).
- 2 H+ [periplasm] + Nicotinamide adenine dinucleotide - reduced [cytosol] + Nicotinamide adenine dinucleotide phosphate [cytosol] -> 2 H+ [cytosol] + Nicotinamide adenine dinucleotide [cytosol] + Nicotinamide adenine dinucleotide phosphate - reduced [cytosol]. NAD(P) transhydrogenase (periplasm) (EC 1.6.1.1), encoded by k141_120_76 or k141_145_168.
- H+ + Nicotinamide adenine dinucleotide phosphate - reduced + Oxidized thioredoxin -> Nicotinamide adenine dinucleotide phosphate + Reduced thioredoxin in the cytosol. Thioredoxin reductase (NADPH) (EC 1.6.4.5, 1.8.1.9), encoded by k141_119_60 or k141_120_76 or k141_29_10 or k141_69_143 or k141_80_20 or (k141_119_60 and k141_69_143) or (k141_119_60 and k141_80_20).
- 2 H+ [cytosol] + Menaquinol 8 [cytosol] + 0.5 O2 [cytosol] -> H2O [cytosol] + 2 H+ [periplasm] + Menaquinone 8 [cytosol]. Cytochrome oxidase bd (menaquinol-8: 2 protons) (periplasm), encoded by k141_81_87 or (k141_140_10 and k141_81_87).
- L-Lactate + Menaquinone 8 -> Menaquinol 8 + Pyruvate in the cytosol. L-Lactate dehydrogenase (menaquinone) (EC 1.1.2.3), encoded by k141_110_46.
- H+ + Menaquinone 8 + Nicotinamide adenine dinucleotide - reduced -> Menaquinol 8 + Nicotinamide adenine dinucleotide in the cytosol. NADH dehydrogenase (menaquinone-8 & 0 protons), encoded by k141_145_151 or (k141_174_3 and k141_49_57 and k141_49_59 and k141_49_61 and k141_49_62 and k141_49_63 and k141_49_64) or (k141_174_1 and k141_174_3 and k141_49_56 and k141_49_57 and k141_49_59 and k141_49_61 and k141_49_62 and k141_49_63).
- 4 H+ [cytosol] + Menaquinone 8 [cytosol] + Nicotinamide adenine dinucleotide - reduced [cytosol] -> 3 H+ [periplasm] + Menaquinol 8 [cytosol] + Nicotinamide adenine dinucleotide [cytosol]. NADH dehydrogenase (menaquinone-8 & 3 protons) (periplasm) (EC 1.6.5.3), encoded by (k141_174_3 and k141_49_57 and k141_49_59 and k141_49_61 and k141_49_62 and k141_49_63 and k141_49_64) or (k141_174_3 and k141_49_55 and k141_49_57 and k141_49_59 and k141_49_61 and k141_49_62 and k141_49_63 and k141_49_64).